One subsystem of Nostoc-punctiforme (paromita98/RECONSTRUCTION-OF-GENOME-SCALE-METABOLIC-MODEL), a genome-scale metabolic model of Nostoc punctiforme: 23 reactions and 7 genes.

reaction | equation | compartment | EC | gene rule | PMID
2,5-dioxopentanoate:NADP+ 5-oxidoreductase | H2O + NADP + 2,5-Dioxopentanoate <-> 2 H+ + 2-Oxoglutarate + NADPH | cytosol | 1.2.1.26 | NC_010628_1_1438451_1439875 or NC_010628_1_5750450_5749086 or NC_010628_1_6551287_6552795 or NC_010628_1_981508_982773 | -
Acetaldehyde:NAD+ oxidoreductase | H2O + NAD + Acetaldehyde -> 2 H+ + NADH + Acetate | cytosol | 1.2.1.3, 1.1.1.70 | NC_010628_1_1438406_1439881 or NC_010628_1_6551287_6552795 or NC_010628_1_981508_982773 | -
3-aminopropanal:NAD+ oxidoreductase | 2 H+ + NADH + beta-Alanine <-> H2O + NAD + 3-Aminopropanal | cytosol | 1.2.1.3, 1.1.1.70 | NC_010628_1_1438406_1439881 or NC_010628_1_6551287_6552795 or NC_010628_1_981508_982773 | -
D-Glyceraldehyde:NAD+ oxidoreductase | H2O + NAD + D-Glyceraldehyde -> 2 H+ + NADH + Glycerate | cytosol | 1.2.1.3, 1.1.1.70 | NC_010628_1_1438439_1439884 or NC_010628_1_6551287_6552795 or NC_010628_1_981508_982773 | -
4-Aminobutyraldehyde:NAD+ oxidoreductase | H2O + NADP + 4-Aminobutanal -> 2 H+ + NADPH + GABA | cytosol | 1.2.1.3, 1.1.1.70 | NC_010628_1_1438439_1439884 or NC_010628_1_6551287_6552795 or NC_010628_1_981508_982773 | -
4-aminobutanal:NAD+ 1-oxidoreductase | H2O + NAD + 4-Aminobutanal -> 2 H+ + NADH + GABA | cytosol | 1.2.1.3, 1.1.1.70 | NC_010628_1_1438439_1439884 or NC_010628_1_6551287_6552795 or NC_010628_1_981508_982773 | -
Indole-3-acetaldehyde:NAD+ oxidoreductase | H2O + NAD + Indoleacetaldehyde <-> 2 H+ + NADH + Indoleacetate | cytosol | 1.2.1.3, 1.1.1.70 | NC_010628_1_1438439_1439884 or NC_010628_1_6551287_6552795 or NC_010628_1_981508_982773 | -
2-Propyn-1-al:NAD+ oxidoreductase | H2O + NAD + 2-Propyn-1-al <-> 2 H+ + NADH + Propynoate | cytosol | 1.2.1.3, 1.1.1.70 | NC_010628_1_1438439_1439884 or NC_010628_1_6551287_6552795 or NC_010628_1_981508_982773 | -
D-Glucuronolactone:NAD+ oxidoreductase | 2 H2O + NAD + Glucurone -> 3 H+ + NADH + D-Glucarate | cytosol | 1.2.1.3, 1.1.1.70 | NC_010628_1_1438439_1439884 or NC_010628_1_6551287_6552795 or NC_010628_1_981508_982773 | -
4-Trimethylammoniobutanal:NAD+ 1-oxidoreductase | H2O + NAD + 4-Trimethylammoniobutanal <-> 2 H+ + NADH + gamma-butyrobetaine | cytosol | 1.2.1.3, 1.1.1.70 | NC_010628_1_1438448_1439881 or NC_010628_1_5750450_5749086 or NC_010628_1_6551287_6552795 or NC_010628_1_981508_982773 | -
3,4-Dihydroxyphenylacetaldehyde:NAD+ oxidoreductase | H2O + NAD + Protocatechuatealdehyde <-> 2 H+ + NADH + Homoprotocatechuate | cytosol | 1.2.1.3, 1.1.1.70 | NC_010628_1_1438448_1439881 or NC_010628_1_6551287_6552795 or NC_010628_1_981508_982773 | -
(S)-Methylmalonate semialdehyde:NAD+ oxidoreductase | H2O + NAD + 3-Oxo-2-methylpropanoate <-> 2 H+ + NADH + Methylmalonate | cytosol | 1.2.1.3, 1.1.1.70 | NC_010628_1_1438439_1439884 or NC_010628_1_6551287_6552795 or NC_010628_1_981508_982773 | -
Imidazole acetaldehyde:NAD+ oxidoreductase | H2O + NAD + Imidazole acetaldehyde <-> 2 H+ + NADH + 4-Imidazoleacetate | cytosol | 1.2.1.3, 1.1.1.70 | NC_010628_1_1438439_1439884 or NC_010628_1_6551287_6552795 or NC_010628_1_981508_982773 | -
3alpha,7alpha-Dihydroxy-5beta-cholestan-26-al:NAD+ oxidoreductase | H2O + NAD + 3alpha,7alpha-Dihydroxy-5beta-cholestan-26-al <-> 2 H+ + NADH + 3alpha,7alpha-Dihydroxy-5beta-cholestanate | cytosol | 1.2.1.3, 1.1.1.70 | NC_010628_1_1438439_1439884 or NC_010628_1_6551287_6552795 or NC_010628_1_981508_982773 | -
3,4-Dihydroxymandelaldehyde:NAD+ oxidoreductase | H2O + NAD + 3,4-Dihydroxymandelaldehyde <-> 2 H+ + NADH + Dihydroxymandelic acid | cytosol | 1.2.1.3, 1.1.1.70 | NC_010628_1_1438406_1439881 or NC_010628_1_6551287_6552795 or NC_010628_1_981508_982773 | -
3-Methoxy-4-hydroxyphenylglycolaldehyde:NAD+ oxidoreductase | H2O + NAD + 3-Methoxy-4-hydroxyphenylglycolaldehyde <-> 2 H+ + NADH + Vanillylmandelic acid | cytosol | 1.2.1.3, 1.1.1.70 | NC_010628_1_1438406_1439881 or NC_010628_1_6551287_6552795 or NC_010628_1_981508_982773 | -
5-Hydroxyindoleacetaldehyde:NAD+ oxidoreductase | H2O + NAD + 5-Hydroxyindoleacetaldehyde <-> 2 H+ + NADH + 5-Hydroxyindoleacetate | cytosol | 1.2.1.3, 1.1.1.70 | NC_010628_1_1438439_1439884 or NC_010628_1_6551287_6552795 or NC_010628_1_981508_982773 | -
N4-Acetylaminobutanal:NAD+ oxidoreductase | H2O + NAD + N4-Acetylaminobutanal <-> 2 H+ + NADH + 4-Acetamidobutanoate | cytosol | 1.2.1.3, 1.1.1.70 | NC_010628_1_1438439_1439884 or NC_010628_1_6551287_6552795 or NC_010628_1_981508_982773 | -
Chloroacetaldehyde:NAD+ oxidoreductase | H2O + NAD + 2-Chloroethanal <-> 2 H+ + NADH + Chloroacetic acid | cytosol | 1.2.1.3, 1.1.1.70 | NC_010628_1_1438439_1439884 or NC_010628_1_6551287_6552795 or NC_010628_1_981508_982773 | -
Aldehyde:NAD+ oxidoreductase | H2O + NAD + Perillaldehyde <-> 2 H+ + NADH + Perillic acid | cytosol | 1.2.1.3, 1.1.1.70 | NC_010628_1_1438439_1439884 or NC_010628_1_6551287_6552795 or NC_010628_1_981508_982773 | -
1-octanal dehydrogenase (NAD+) | H2O + NAD + octanal <-> 2 H+ + NADH + octanoate | cytosol | 1.2.1.3, 1.1.1.70 | NC_010628_1_1438439_1439884 or NC_010628_1_6551287_6552795 or NC_010628_1_981508_982773 | -
fatty aldehyde dehydrogenase | H2O + NAD + 1-Octanal <-> 2 H+ + NADH + octanoate | cytosol | 1.2.1.3, 1.1.1.70 | NC_010628_1_1438439_1439884 or NC_010628_1_6551287_6552795 or NC_010628_1_981508_982773 | -
3-Butyn-1-al:NAD+ oxidoreductase | H2O + NAD + 3-Butyn-1-al <-> 2 H+ + NADH + 3-Butynoate | cytosol | 1.2.1.3, 1.1.1.70 | NC_010628_1_1438439_1439884 or NC_010628_1_6551287_6552795 or NC_010628_1_981508_982773 | -

Subsystem: fatty acid alpha-oxidation I (plants)